Reactions with no subsystem in an organism or community that the file does not name (part 2 of 2)
Subsystem of AAA028G02_SEED_model (joshamilton/Hamilton_acI_2017), a genome-scale metabolic model of an organism or community that the file does not name. It holds 198 reactions and 164 genes.

92. 8-methyl-3-oxo-decanoyl-ACP:NADP+ oxidoreductase (rxn05368_c0), EC 1.1.1.0
   H+ + 8-methyl-3-oxo-decanoyl-ACP + NADPH ⇌ NADP + 8-methyl-3-hydroxy-decanoyl-ACP  (cytosol_0)
   Genes: AAA028G02_CDS_2354 or AAA028G02_CDS_1776 or AAA028G02_CDS_1824 or AAA028G02_CDS_1678 or AAA028G02_CDS_1992 or AAA028G02_CDS_1421

93. succinate dehyrdogenase (rxn10126_c0)
   Ubiquinone-8 + FADH2 → FAD + Ubiquinol-8  (cytosol_0)
   Genes: AAA028G02_CDS_1945 and AAA028G02_CDS_1944

94. 1-tetradecanoyl-sn-glycerol 3-phosphate O-acyltransferase (n-C12:0) (rxn08083_c0), EC 2.3.1.51
   1-dodecanoyl-sn-glycerol 3-phosphate + Dodecanoyl-ACP → 1,2-didodecanoyl-sn-glycerol 3-phosphate + ACP  (cytosol_0)
   Genes: AAA028G02_CDS_2118 or AAA028G02_CDS_2177 or AAA028G02_CDS_2194

95. CDP-diacylglycerol synthetase (n-C12:0) (rxn08306_c0), EC 2.7.7.41
   1,2-didodecanoyl-sn-glycerol 3-phosphate + CTP ⇌ PPi + CDP-1,2-didodecanoylglycerol  (cytosol_0)
   Genes: AAA028G02_CDS_2073

96. Phosphatidylglycerol synthase (n-C12:0) (rxn09108_c0), EC 2.7.8.5
   Glycerol-3-phosphate + CDP-1,2-didodecanoylglycerol ⇌ Phosphatidylglycerophosphate didodecanoyl + CMP  (cytosol_0)
   Genes: AAA028G02_CDS_2107 or AAA028G02_CDS_2320 or AAA028G02_CDS_2237

97. 10-methyl-trans-dodec-2-enoyl-ACP:NAD+ oxidoreductase (A-specific) (rxn05436_c0), EC 1.3.1.0
   H+ + NADH + 10-methyl-trans-dodec-2-enoyl-ACP → 10-methyl-dodecanoyl-ACP + NAD  (cytosol_0)
   Genes: AAA028G02_CDS_2353

98. 10-methyl-dodecanoyl-ACP:malonyl-[acyl-carrier-protein] C-acyltransferase (decarboxylating) (rxn05375_c0), EC 2.3.1.0
   10-methyl-dodecanoyl-ACP + H+ + Malonyl-acyl-carrierprotein- → ACP + CO2 + 12-methyl-3-oxo-tetra-decanoyl-ACP  (cytosol_0)
   Genes: AAA028G02_CDS_1478 and unknown gene

99. 12-methyl-3-oxo-tetra-decanoyl-ACP:NADP+ oxidoreductase (rxn05376_c0), EC 1.1.1.0
   H+ + 12-methyl-3-oxo-tetra-decanoyl-ACP + NADPH ⇌ 12-methyl-3-hydroxy-tetra-decanoyl-ACP + NADP  (cytosol_0)
   Genes: AAA028G02_CDS_2354 or AAA028G02_CDS_1776 or AAA028G02_CDS_1824 or AAA028G02_CDS_1678 or AAA028G02_CDS_1992 or AAA028G02_CDS_1421

100. Glycerophosphodiester phosphodiesterase (Glycerophosphoglycerol) (rxn08669_c0), EC 3.1.4.46
   H2O + Glycerophosphoglycerol → Glycerol-3-phosphate + Glycerol  (cytosol_0)
   Genes: AAA028G02_CDS_1938

101. Phosphatidylglycerol synthase (n-C16:0) (rxn09111_c0), EC 2.7.8.5
   Glycerol-3-phosphate + CDP-1,2-dihexadecanoylglycerol ⇌ Phosphatidylglycerophosphate dihexadecanoyl + CMP  (cytosol_0)
   Genes: AAA028G02_CDS_2107 or AAA028G02_CDS_2320 or AAA028G02_CDS_2237

102. Phosphatidylglycerol synthase (n-C14:1) (rxn09110_c0), EC 2.7.8.5
   Glycerol-3-phosphate + CDP-1,2-ditetradec-7-enoylglycerol ⇌ Phosphatidylglycerophosphate ditetradec-7-enoyl + CMP  (cytosol_0)
   Genes: AAA028G02_CDS_2107 or AAA028G02_CDS_2320 or AAA028G02_CDS_2237

103. Phosphatidylglycerol synthase (n-C16:1) (rxn09112_c0), EC 2.7.8.5
   Glycerol-3-phosphate + CDP-1,2-dihexadec-9-enoylglycerol ⇌ Phosphatidylglycerophosphate dihexadec-9-enoyl + CMP  (cytosol_0)
   Genes: AAA028G02_CDS_2107 or AAA028G02_CDS_2320 or AAA028G02_CDS_2237

104. 2-Acetolactate methylmutase (rxn02187_c0), EC 5.4.99.3
   ALCTT ⇌ 2-Oxo-3-hydroxyisovalerate  (cytosol_0)
   Genes: AAA028G02_CDS_2062

105. PPTT (rxn03892_c0), EC 2.5.1.33
   pendp + Isopentenyldiphosphate → all-trans-Hexaprenyl diphosphate + PPi  (cytosol_0)
   Genes: AAA028G02_CDS_1576

106. trans-hexaprenyltranstransferase (rxn03891_c0), EC 2.5.1.30
   all-trans-Hexaprenyl diphosphate + Isopentenyldiphosphate → all-trans-Heptaprenyl diphosphate + PPi  (cytosol_0)
   Genes: AAA028G02_CDS_1576

107. rxn12008 (rxn12008_c0), EC 2.5.1.-
   Isopentenyldiphosphate + all-trans-Heptaprenyl diphosphate → Farnesylfarnesylgeraniol + PPi  (cytosol_0)
   Genes: AAA028G02_CDS_1576

108. (E)-octaprenyl-diphosphate:isopentenyl-diphosphate (rxn05028_c0), EC 2.5.1.11
   Isopentenyldiphosphate + Farnesylfarnesylgeraniol → PPi + Solanesyl diphosphate  (cytosol_0)
   Genes: AAA028G02_CDS_1576

109. palmitoyl-1-acylglycerol-3-phosphate O-acyltransferase (rxn10211_c0), EC 2.3.1.51
   Palmitoyl-CoA + 1-hexadecanoyl-sn-glycerol 3-phosphate → 1,2-dihexadecanoyl-sn-glycerol 3-phosphate + CoA  (cytosol_0)
   Genes: AAA028G02_CDS_2118 or AAA028G02_CDS_2177 or AAA028G02_CDS_2194

110. CDP-diacylglycerol synthetase (n-C16:0) (rxn08309_c0), EC 2.7.7.41
   1,2-dihexadecanoyl-sn-glycerol 3-phosphate + CTP ⇌ PPi + CDP-1,2-dihexadecanoylglycerol  (cytosol_0)
   Genes: AAA028G02_CDS_2073

111. isohexadecanoyl-lipoteichoic acid synthesis (n=24), linked, N-acetylglucosamine substituted (rxn10315_c0), EC 2.7.8.-
   Isohexadecanoyllipoteichoic acid (n=24), linked, unsubstituted + 24 UDP-N-acetylglucosamine ⇌ 24 UDP + Isohexadecanoyllipoteichoic acid (n=24), linked, N-acetyl-D-glucosamine  (cytosol_0)
   Genes: AAA028G02_CDS_2020

112. stearoyl-lipoteichoic acid synthesis (n=24), linked, N-acetylglucosamine substituted (rxn10309_c0), EC 2.7.8.-
   Stearoyllipoteichoic acid (n=24), linked, unsubstituted + 24 UDP-N-acetylglucosamine ⇌ 24 UDP + Stearoyllipoteichoic acid (n=24), linked, N-acetyl-D-glucosamine  (cytosol_0)
   Genes: AAA028G02_CDS_2020

113. FACOAL160(ISO) (rxn05250_c0), EC 6.2.1.3
   H+ + ATP + fa6 + CoA → AMP + PPi + fa6coa  (cytosol_0)
   Genes: AAA028G02_CDS_2173 or AAA028G02_CDS_1777

114. 7-methyl-trans-oct-2-enoyl-ACP:NAD+ oxidoreductase (A-specific) (rxn05440_c0), EC 1.3.1.0
   7-methyl-trans-oct-2-enoyl-ACP + H+ + NADH → NAD + 7-methyl-octanoyl-ACP  (cytosol_0)
   Genes: AAA028G02_CDS_2353

115. 7-methyl-octanoyl-ACP:malonyl-[acyl-carrier-protein] C-acyltransferase (decarboxylating) (rxn05392_c0), EC 2.3.1.0
   H+ + Malonyl-acyl-carrierprotein- + 7-methyl-octanoyl-ACP → 9-methyl-3-oxo-decanoyl-ACP + ACP + CO2  (cytosol_0)
   Genes: AAA028G02_CDS_1478 and unknown gene

116. 9-methyl-3-oxo-decanoyl-ACP:NADP+ oxidoreductase (rxn05393_c0), EC 1.1.1.0
   9-methyl-3-oxo-decanoyl-ACP + H+ + NADPH ⇌ NADP + 9-methyl-3-hydroxy-decanoyl-ACP  (cytosol_0)
   Genes: AAA028G02_CDS_2354 or AAA028G02_CDS_1776 or AAA028G02_CDS_1824 or AAA028G02_CDS_1678 or AAA028G02_CDS_1992 or AAA028G02_CDS_1421

117. 15-methyl-trans-hexa-dec-2-enoyl-ACP:NAD+ oxidoreductase (A-specific) (rxn05444_c0), EC 1.3.1.0
   H+ + NADH + 15-methyl-trans-hexa-dec-2-enoyl-ACP → NAD + 15-methyl-hexa-decanoyl-ACP  (cytosol_0)
   Genes: AAA028G02_CDS_2353

118. Dihydrolipoamide:NAD+ oxidoreductase (rxn01241_c0), EC 1.8.1.4
   Dihydrolipoamide + NAD ⇌ Lipoamide + H+ + NADH  (cytosol_0)
   Genes: AAA028G02_CDS_2202

119. 4-methyl-trans-hex-2-enoyl-ACP:NAD+ oxidoreductase (A-specific) (rxn05433_c0), EC 1.3.1.0
   H+ + 4-methyl-trans-hex-2-enoyl-ACP + NADH → NAD + 4-methyl-hexanoyl-ACP  (cytosol_0)
   Genes: AAA028G02_CDS_2353

120. 4-methyl-hexanoyl-ACP:malonyl-[acyl-carrier-protein] C-acyltransferase (decarboxylating) (rxn05363_c0), EC 2.3.1.0
   H+ + Malonyl-acyl-carrierprotein- + 4-methyl-hexanoyl-ACP → ACP + CO2 + 6-methyl-3-oxo-octanoyl-ACP  (cytosol_0)
   Genes: AAA028G02_CDS_1478 and unknown gene

121. 6-methyl-3-oxo-octanoyl-ACP:NADP+ oxidoreductase (rxn05364_c0), EC 1.1.1.0
   H+ + 6-methyl-3-oxo-octanoyl-ACP + NADPH ⇌ 6-methyl-3-hydroxy-octanoyl-ACP + NADP  (cytosol_0)
   Genes: AAA028G02_CDS_2354 or AAA028G02_CDS_1776 or AAA028G02_CDS_1824 or AAA028G02_CDS_1678 or AAA028G02_CDS_1992 or AAA028G02_CDS_1421

122. RNA transcription (rxn13784_c0)
   → RNA transcription  (cytosol_0)
   Genes: unknown genes and AAA028G02_CDS_1402 and unknown gene and AAA028G02_CDS_2548 and unknown genes and AAA028G02_CDS_2143 and AAA028G02_CDS_2461 and unknown gene and AAA028G02_CDS_2133 and AAA028G02_CDS_2460 and AAA028G02_CDS_2087

123. 1-hexadecanoyl-sn-glycerol 3-phosphate O-acyltransferase (n-C16:0) (rxn08086_c0), EC 2.3.1.51
   1-hexadecanoyl-sn-glycerol 3-phosphate + Palmitoyl-ACP → ACP + 1,2-dihexadecanoyl-sn-glycerol 3-phosphate  (cytosol_0)
   Genes: AAA028G02_CDS_2118 or AAA028G02_CDS_2177 or AAA028G02_CDS_2194

124. 12-methyl-trans-tridec-2-enoyl-ACP:NAD+ oxidoreductase (A-specific) (rxn05449_c0), EC 1.3.1.0
   H+ + NADH + 12-methyl-trans-tridec-2-enoyl-ACP → 12-methyl-tridecanoyl-ACP + NAD  (cytosol_0)
   Genes: AAA028G02_CDS_2353

125. 12-methyl-tridecanoyl-ACP:malonyl-[acyl-carrier-protein] C-acyltransferase (decarboxylating) (rxn05429_c0), EC 2.3.1.0
   H+ + 12-methyl-tridecanoyl-ACP + Malonyl-acyl-carrierprotein- → ACP + CO2 + 14-methyl-3-oxo-pentadecanoyl-ACP  (cytosol_0)
   Genes: AAA028G02_CDS_1478 and unknown gene

126. 14-methyl-3-oxo-pentadecanoyl-ACP:NADP+ oxidoreductase (rxn05430_c0), EC 1.1.1.0
   H+ + 14-methyl-3-oxo-pentadecanoyl-ACP + NADPH ⇌ NADP + 14-methyl-3-hydroxy-pentadecanoyl-ACP  (cytosol_0)
   Genes: AAA028G02_CDS_2354 or AAA028G02_CDS_1776 or AAA028G02_CDS_1824 or AAA028G02_CDS_1678 or AAA028G02_CDS_1992 or AAA028G02_CDS_1421

127. FACOAL170(ISO) (rxn05252_c0), EC 6.2.1.3
   H+ + ATP + CoA + fa11 → AMP + fa11coa + PPi  (cytosol_0)
   Genes: AAA028G02_CDS_2173 or AAA028G02_CDS_1777

128. citrate hydro-lyase (rxn00973_c0), EC 4.2.1.3
   Citrate ⇌ Isocitrate  (cytosol_0)
   Genes: unknown genes and AAA028G02_CDS_2160

129. 9-methyl-trans-dec-2-enoyl-ACP:NAD+ oxidoreductase (A-specific) (rxn05441_c0), EC 1.3.1.0
   H+ + NADH + 9-methyl-trans-dec-2-enoyl-ACP → 9-methyl-decanoyl-ACP + NAD  (cytosol_0)
   Genes: AAA028G02_CDS_2353

130. 9-methyl-decanoyl-ACP:malonyl-[acyl-carrier-protein] C-acyltransferase (decarboxylating) (rxn05396_c0), EC 2.3.1.0
   9-methyl-decanoyl-ACP + H+ + Malonyl-acyl-carrierprotein- → ACP + CO2 + 11-methyl-3-oxo-dodecanoyl-ACP  (cytosol_0)
   Genes: AAA028G02_CDS_1478 and unknown gene

131. 11-methyl-3-oxo-dodecanoyl-ACP:NADP+ oxidoreductase (rxn05397_c0), EC 1.1.1.0
   H+ + 11-methyl-3-oxo-dodecanoyl-ACP + NADPH ⇌ 11-methyl-3-hydroxy-dodecanoyl-ACP + NADP  (cytosol_0)
   Genes: AAA028G02_CDS_2354 or AAA028G02_CDS_1776 or AAA028G02_CDS_1824 or AAA028G02_CDS_1678 or AAA028G02_CDS_1992 or AAA028G02_CDS_1421

132. L-Lactate dehydrogenase (ubiquinone) (rxn08792_c0), EC 1.1.2.3
   Ubiquinone-8 + L-Lactate → Ubiquinol-8 + Pyruvate  (cytosol_0)
   Genes: AAA028G02_CDS_1556

133. 2-Acetolactate pyruvate-lyase (carboxylating) (rxn02185_c0), EC 2.2.1.6
   ALCTT + TPP ⇌ 2-Hydroxyethyl-ThPP + Pyruvate  (cytosol_0)
   Genes: AAA028G02_CDS_2060 and AAA028G02_CDS_2061

134. (S)-2-Aceto-2-hydroxybutanoate pyruvate-lyase (carboxylating) (rxn03194_c0), EC 2.2.1.6
   2-Hydroxyethyl-ThPP + 2-Oxobutyrate ⇌ 2-Aceto-2-hydroxybutanoate + TPP  (cytosol_0)
   Genes: AAA028G02_CDS_2060 and AAA028G02_CDS_2061

135. beta-glucosidase (methyl-alpha-D-glucoside) (rxn09978_c0), EC 3.2.1.21
   H2O + alpha-Methyl-D-glucoside ⇌ D-Glucose + Methanol  (cytosol_0)
   Genes: AAA028G02_CDS_1518 or AAA028G02_CDS_1417

136. beta-glucosidase (rxn09979_c0), EC 3.2.1.21
   beta-Methylglucoside + H2O ⇌ D-Glucose + Methanol  (cytosol_0)
   Genes: AAA028G02_CDS_1518 or AAA028G02_CDS_1417

137. 4-methyl-trans-pent-2-enoyl-ACP:NAD+ oxidoreductase (A-specific) (rxn05445_c0), EC 1.3.1.0
   H+ + NADH + 4-methyl-trans-pent-2-enoyl-ACP → NAD + 4-methyl-pentanoyl-ACP  (cytosol_0)
   Genes: AAA028G02_CDS_2353

138. 4-methyl-pentanoyl-ACP:malonyl-[acyl-carrier-protein] C-acyltransferase (decarboxylating) (rxn05413_c0), EC 2.3.1.0
   H+ + Malonyl-acyl-carrierprotein- + 4-methyl-pentanoyl-ACP → 6-methyl-3-oxo-heptanoyl-ACP + ACP + CO2  (cytosol_0)
   Genes: AAA028G02_CDS_1478 and unknown gene

139. 6-methyl-3-oxo-heptanoyl-ACP:NADP+ oxidoreductase (rxn05414_c0), EC 1.1.1.0
   6-methyl-3-oxo-heptanoyl-ACP + H+ + NADPH ⇌ NADP + 6-methyl-3-hydroxy-heptanoyl-ACP  (cytosol_0)
   Genes: AAA028G02_CDS_2354 or AAA028G02_CDS_1776 or AAA028G02_CDS_1824 or AAA028G02_CDS_1678 or AAA028G02_CDS_1992 or AAA028G02_CDS_1421

140. FACOAL140(ISO) (rxn05247_c0), EC 6.2.1.3
   H+ + ATP + fa1 + CoA → AMP + PPi + fa1coa  (cytosol_0)
   Genes: AAA028G02_CDS_2173 or AAA028G02_CDS_1777

141. 6-methyl-trans-hept-2-enoyl-ACP:NAD+ oxidoreductase (A-specific) (rxn05446_c0), EC 1.3.1.0
   H+ + 6-methyl-trans-hept-2-enoyl-ACP + NADH → NAD + 6-methyl-heptanoyl-ACP  (cytosol_0)
   Genes: AAA028G02_CDS_2353

142. 6-methyl-heptanoyl-ACP:malonyl-[acyl-carrier-protein] C-acyltransferase (decarboxylating) (rxn05417_c0), EC 2.3.1.0
   H+ + Malonyl-acyl-carrierprotein- + 6-methyl-heptanoyl-ACP → 8-methyl-3-oxo-nonanoyl-ACP + ACP + CO2  (cytosol_0)
   Genes: AAA028G02_CDS_1478 and unknown gene

143. 8-methyl-3-oxo-nonanoyl-ACP:NADP+ oxidoreductase (rxn05418_c0), EC 1.1.1.0
   8-methyl-3-oxo-nonanoyl-ACP + H+ + NADPH ⇌ 8-methyl-3-hydroxy-nonanoyl-ACP + NADP  (cytosol_0)
   Genes: AAA028G02_CDS_2354 or AAA028G02_CDS_1776 or AAA028G02_CDS_1824 or AAA028G02_CDS_1678 or AAA028G02_CDS_1992 or AAA028G02_CDS_1421

144. 8-methyl-trans-dec-2-enoyl-ACP:NAD+ oxidoreductase (A-specific) (rxn05435_c0), EC 1.3.1.0
   8-methyl-trans-dec-2-enoyl-ACP + H+ + NADH → 8-methyl-decanoyl-ACP + NAD  (cytosol_0)
   Genes: AAA028G02_CDS_2353

145. 8-methyl-decanoyl-ACP:malonyl-[acyl-carrier-protein] C-acyltransferase (decarboxylating) (rxn05371_c0), EC 2.3.1.0
   8-methyl-decanoyl-ACP + H+ + Malonyl-acyl-carrierprotein- → ACP + CO2 + 10-methyl-3-oxo-dodecanoyl-ACP  (cytosol_0)
   Genes: AAA028G02_CDS_1478 and unknown gene

146. 10-methyl-3-oxo-dodecanoyl-ACP:NADP+ oxidoreductase (rxn05372_c0), EC 1.1.1.0
   H+ + 10-methyl-3-oxo-dodecanoyl-ACP + NADPH ⇌ 10-methyl-3-hydroxy-dodecanoyl-ACP + NADP  (cytosol_0)
   Genes: AAA028G02_CDS_2354 or AAA028G02_CDS_1776 or AAA028G02_CDS_1824 or AAA028G02_CDS_1678 or AAA028G02_CDS_1992 or AAA028G02_CDS_1421

147. MECDPDH (rxn05293_c0)
   H+ + 2-C-methyl-D-erythritol2-4-cyclodiphosphate + NADH → H2O + NAD + 1-Hydroxy-2-methyl-2-butenyl 4-diphosphate  (cytosol_0)
   Genes: AAA028G02_CDS_2083

148. guanylate kinase (GMP:dATP) (rxn09562_c0), EC 2.7.4.8
   GMP + dATP ⇌ dADP + GDP  (cytosol_0)
   Genes: AAA028G02_CDS_2276

149. FACOAL150(anteiso) (rxn05248_c0), EC 6.2.1.3
   H+ + ATP + fa4 + CoA → AMP + fa4coa + PPi  (cytosol_0)
   Genes: AAA028G02_CDS_2173 or AAA028G02_CDS_1777

150. ATP:D-fructose 6-phosphotransferase (rxn00547_c0), EC 2.7.1.1
   ATP + D-Fructose ⇌ D-fructose-6-phosphate + ADP  (cytosol_0)
   Genes: AAA028G02_CDS_1876

151. palmitoyl-lipoteichoic acid synthesis (n=24), linked, N-acetylglucosamine substituted (rxn10307_c0), EC 2.7.8.-
   Palmitoyllipoteichoic acid (n=24), linked, unsubstituted + 24 UDP-N-acetylglucosamine ⇌ 24 UDP + Palmitoyllipoteichoic acid (n=24), linked, N-acetyl-D-glucosamine  (cytosol_0)
   Genes: AAA028G02_CDS_2020

152. 1-hexadec-7-enoyl-sn-glycerol 3-phosphate O-acyltransferase (n-C16:1) (rxn08087_c0), EC 2.3.1.51
   Hexadecenoyl-ACP + 1-hexadec-9-enoyl-sn-glycerol 3-phosphate → ACP + 1,2-dihexadec-9-enoyl-sn-glycerol 3-phosphate  (cytosol_0)
   Genes: AAA028G02_CDS_2118 or AAA028G02_CDS_2177 or AAA028G02_CDS_2194

153. CDP-diacylglycerol synthetase (n-C16:1) (rxn08310_c0), EC 2.7.7.41
   1,2-dihexadec-9-enoyl-sn-glycerol 3-phosphate + CTP ⇌ PPi + CDP-1,2-dihexadec-9-enoylglycerol  (cytosol_0)
   Genes: AAA028G02_CDS_2073

154. adenylate kinase (Inorganic triphosphate) (rxn10052_c0), EC 2.7.4.3
   H+ + AMP + Triphosphate ⇌ PPi + ADP  (cytosol_0)
   Genes: AAA028G02_CDS_2555

155. Ferredoxin:NADP+ oxidoreductase (rxn05937_c0), EC 1.18.1.2
   H+ + NADP + Reducedferredoxin ⇌ Oxidizedferredoxin + NADPH  (cytosol_0)
   Genes: AAA028G02_CDS_1957

156. isotetradecanoyl-lipoteichoic acid synthesis (n=24), linked, N-acetylglucosamine substituted (rxn10312_c0), EC 2.7.8.-
   Isotetradecanoyllipoteichoic acid (n=24), linked, unsubstituted + 24 UDP-N-acetylglucosamine ⇌ 24 UDP + Isotetradecanoyllipoteichoic acid (n=24), linked, N-acetyl-D-glucosamine  (cytosol_0)
   Genes: AAA028G02_CDS_2020

157. 1L-myo-Inositol-1-phosphate lyase (isomerizing) (rxn00609_c0), EC 5.5.1.4
   Inositol 1-phosphate ⇌ D-glucose-6-phosphate  (cytosol_0)
   Genes: AAA028G02_CDS_2182

158. FACOAL170(anteiso) (rxn05251_c0), EC 6.2.1.3
   H+ + ATP + fa12 + CoA → fa12coa + AMP + PPi  (cytosol_0)
   Genes: AAA028G02_CDS_2173 or AAA028G02_CDS_1777

159. 5-methyl-trans-hex-2-enoyl-ACP:NAD+ oxidoreductase (A-specific) (rxn05439_c0), EC 1.3.1.0
   H+ + NADH + 5-methyl-trans-hex-2-enoyl-ACP → 5-methyl-hexanoyl-ACP + NAD  (cytosol_0)
   Genes: AAA028G02_CDS_2353

160. 5-methyl-hexanoyl-ACP:malonyl-[acyl-carrier-protein] C-acyltransferase (decarboxylating) (rxn05388_c0), EC 2.3.1.0
   H+ + 5-methyl-hexanoyl-ACP + Malonyl-acyl-carrierprotein- → ACP + CO2 + 7-methyl-3-oxo-octanoyl-ACP  (cytosol_0)
   Genes: AAA028G02_CDS_1478 and unknown gene

161. 7-methyl-3-oxo-octanoyl-ACP:NADP+ oxidoreductase (rxn05389_c0), EC 1.1.1.0
   H+ + 7-methyl-3-oxo-octanoyl-ACP + NADPH ⇌ NADP + 7-methyl-3-hydroxy-octanoyl-ACP  (cytosol_0)
   Genes: AAA028G02_CDS_2354 or AAA028G02_CDS_1776 or AAA028G02_CDS_1824 or AAA028G02_CDS_1678 or AAA028G02_CDS_1992 or AAA028G02_CDS_1421

162. 1-octadecanoyl-sn-glycerol 3-phosphate O-acyltransferase (n-C18:0) (rxn08088_c0), EC 2.3.1.51
   Octadecanoyl-ACP + 1-octadecanoyl-sn-glycerol 3-phosphate → ACP + 1,2-dioctadecanoyl-sn-glycerol 3-phosphate  (cytosol_0)
   Genes: AAA028G02_CDS_2118 or AAA028G02_CDS_2177 or AAA028G02_CDS_2194

163. isoheptadecanoyl-lipoteichoic acid synthesis (n=24), linked, N-acetylglucosamine substituted (rxn10310_c0), EC 2.7.8.-
   Isoheptadecanoyllipoteichoic acid (n=24), linked, unsubstituted + 24 UDP-N-acetylglucosamine ⇌ Isoheptadecanoyllipoteichoic acid (n=24), linked, N-acetyl-D-glucosamine + 24 UDP  (cytosol_0)
   Genes: AAA028G02_CDS_2020

164. 11-methyl-trans-dodec-2-enoyl-ACP:NAD+ oxidoreductase (A-specific) (rxn05442_c0), EC 1.3.1.0
   H+ + NADH + 11-methyl-trans-dodec-2-enoyl-ACP → NAD + 11-methyl-dodecanoyl-ACP  (cytosol_0)
   Genes: AAA028G02_CDS_2353

165. 11-methyl-dodecanoyl-ACP:malonyl-[acyl-carrier-protein] C-acyltransferase (decarboxylating) (rxn05400_c0), EC 2.3.1.0
   H+ + Malonyl-acyl-carrierprotein- + 11-methyl-dodecanoyl-ACP → 13-methyl-3-oxo-tetra-decanoyl-ACP + ACP + CO2  (cytosol_0)
   Genes: AAA028G02_CDS_1478 and unknown gene

166. 13-methyl-3-oxo-tetra-decanoyl-ACP:NADP+ oxidoreductase (rxn05401_c0), EC 1.1.1.0
   13-methyl-3-oxo-tetra-decanoyl-ACP + H+ + NADPH ⇌ NADP + 13-methyl-3-hydroxy-tetra-decanoyl-ACP  (cytosol_0)
   Genes: AAA028G02_CDS_2354 or AAA028G02_CDS_1776 or AAA028G02_CDS_1824 or AAA028G02_CDS_1678 or AAA028G02_CDS_1992 or AAA028G02_CDS_1421

167. Undecaprenyl-diphospho-N-acetylmuramoyl-(N-acetylglucosamine)- (rxn03406_c0), EC 6.3.1.2
   ATP + NH3 + Undecaprenyl-diphospho-N-acetylmuramoyl-(N-acetylglucosamine)-L-alanyl-D-glutamyl-L-lysyl-D-alanyl-D-alanine → H+ + Phosphate + Undecaprenyl-diphospho-N-acetylmuramoyl-(N-acetylglucosamine)-L-alanyl-D-glutaminyl-L-lysyl-D-alanyl-D-alanine + ADP  (cytosol_0)
   Genes: AAA028G02_CDS_385 or AAA028G02_CDS_2191

168. aldehyde dehydrogenase (aminoacetaldehyde, NAD) (rxn05735_c0)
   H2O + NAD + Aminoacetaldehyde → 2 H+ + NADH + Glycine  (cytosol_0)
   Genes: AAA028G02_CDS_2496 or AAA028G02_CDS_2497

169. aminopeptidase (rxn12638_c0)
   gly-pro-L + H2O → H+ + L-Proline + Glycine  (cytosol_0)
   Genes: AAA028G02_CDS_2637 or AAA028G02_CDS_2554 or AAA028G02_CDS_2203

170. aminopeptidase (rxn12643_c0), EC 3.4.13.18
   H2O + Ala-Leu → L-Leucine + L-Alanine  (cytosol_0)
   Genes: AAA028G02_CDS_2637 or AAA028G02_CDS_2554 or AAA028G02_CDS_2203

171. 8-methyl-trans-non-2-enoyl-ACP:NAD+ oxidoreductase (A-specific) (rxn05447_c0), EC 1.3.1.0
   8-methyl-trans-non-2-enoyl-ACP + H+ + NADH → 8-methyl-nonanoyl-ACP + NAD  (cytosol_0)
   Genes: AAA028G02_CDS_2353

172. 8-methyl-nonanoyl-ACP:malonyl-[acyl-carrier-protein] C-acyltransferase (decarboxylating) (rxn05421_c0), EC 2.3.1.0
   8-methyl-nonanoyl-ACP + H+ + Malonyl-acyl-carrierprotein- → ACP + 10-methyl-3-oxo-undecanoyl-ACP + CO2  (cytosol_0)
   Genes: AAA028G02_CDS_1478 and unknown gene

173. 10-methyl-3-oxo-undecanoyl-ACP:NADP+ oxidoreductase (rxn05422_c0), EC 1.1.1.0
   H+ + 10-methyl-3-oxo-undecanoyl-ACP + NADPH ⇌ NADP + 10-methyl-3-hydroxy-undecanoyl-ACP  (cytosol_0)
   Genes: AAA028G02_CDS_2354 or AAA028G02_CDS_1776 or AAA028G02_CDS_1824 or AAA028G02_CDS_1678 or AAA028G02_CDS_1992 or AAA028G02_CDS_1421

174. 14-methyl-trans-hexa-dec-2-enoyl-ACP:NAD+ oxidoreductase (A-specific) (rxn05438_c0), EC 1.3.1.0
   14-methyl-trans-hexa-dec-2-enoyl-ACP + H+ + NADH → 14-methyl-hexa-decanoyl-ACP + NAD  (cytosol_0)
   Genes: AAA028G02_CDS_2353

175. 1-tetradec-7-enoyl-sn-glycerol 3-phosphate O-acyltransferase (n-C14:1) (rxn08085_c0), EC 2.3.1.51
   Tetradecenoyl-ACP + 1-tetradec-7-enoyl-sn-glycerol 3-phosphate → ACP + 1,2-ditetradec-7-enoyl-sn-glycerol 3-phosphate  (cytosol_0)
   Genes: AAA028G02_CDS_2118 or AAA028G02_CDS_2177 or AAA028G02_CDS_2194

176. CDP-diacylglycerol synthetase (n-C14:1) (rxn08308_c0), EC 2.7.7.41
   1,2-ditetradec-7-enoyl-sn-glycerol 3-phosphate + CTP ⇌ PPi + CDP-1,2-ditetradec-7-enoylglycerol  (cytosol_0)
   Genes: AAA028G02_CDS_2073

177. fatty-acid--CoA ligase (octadecenoate) (rxn09448_c0), EC 6.2.1.3
   octadecenoate + H+ + ATP + CoA → AMP + Octadecenoyl-CoA + PPi  (cytosol_0)
   Genes: AAA028G02_CDS_2173 or AAA028G02_CDS_1777

178. anteisopentadecanoyl-lipoteichoic acid synthesis (n=24), linked, N-acetylglucosamine substituted (rxn10314_c0), EC 2.7.8.-
   Anteisopentadecanoyllipoteichoic acid (n=24), linked, unsubstituted + 24 UDP-N-acetylglucosamine ⇌ 24 UDP + Anteisopentadecanoyllipoteichoic acid (n=24), linked, N-acetyl-D-glucosamine  (cytosol_0)
   Genes: AAA028G02_CDS_2020

179. 14-methyl-trans-pentadec-2-enoyl-ACP:NAD+ oxidoreductase (A-specific) (rxn05450_c0), EC 1.3.1.0
   14-methyl-trans-pentadec-2-enoyl-ACP + H+ + NADH → 14-methyl-pentadecanoyl-ACP + NAD  (cytosol_0)
   Genes: AAA028G02_CDS_2353

180. 1-tetradecanoyl-sn-glycerol 3-phosphate O-acyltransferase (n-C14:0) (rxn08084_c0), EC 2.3.1.51
   1-tetradecanoyl-sn-glycerol 3-phosphate + Myristoyl-ACP → 1,2-ditetradecanoyl-sn-glycerol 3-phosphate + ACP  (cytosol_0)
   Genes: AAA028G02_CDS_2118 or AAA028G02_CDS_2177 or AAA028G02_CDS_2194

181. fatty-acid--CoA ligase (hexadecenoate), peroxisomal (rxn09450_c0), EC 6.2.1.3
   H+ + ATP + hexadecenoate + CoA → Hexadecenoyl-CoA + AMP + PPi  (cytosol_0)
   Genes: AAA028G02_CDS_2173 or AAA028G02_CDS_1777

182. isopentadecanoyl-lipoteichoic acid synthesis (n=24), linked, N-acetylglucosamine substituted (rxn10313_c0), EC 2.7.8.-
   Isopentadecanoyllipoteichoic acid (n=24), linked, unsubstituted + 24 UDP-N-acetylglucosamine ⇌ Isopentadecanoyllipoteichoic acid (n=24), linked, N-acetyl-D-glucosamine + 24 UDP  (cytosol_0)
   Genes: AAA028G02_CDS_2020

183. Ferrocytochrome-c:oxygen oxidoreductase (rxn00058_c0), EC 1.9.3.1
   4 H+ + 4 Cytochrome c2+ + O2 ⇌ 2 H2O + 4 Cytochrome c3+  (cytosol_0)
   Genes: AAA028G02_CDS_2211 or AAA028G02_CDS_2212 or AAA028G02_CDS_2218

184. O-Succinylbenzoyl-CoA 1,4-dihydroxy-2-naphthoate-lyase (rxn02898_c0), EC 4.1.3.36
   Succinylbenzoyl-CoA → 1-4-Dihydroxy-2-naphthoate + CoA  (cytosol_0)
   Genes: AAA028G02_CDS_1595

185. (S)-2-methylbutanoyl-CoA:oxygen 2,3-oxidoreductase (rxn02268_c0), EC 1.3.99.2
   2 2-Methylbutyryl-CoA + O2 → 2 H2O + 2 Tiglyl-CoA  (cytosol_0)
   Genes: AAA028G02_CDS_1815

186. rxn04132 (rxn04132_c0)
   H2O + 5-Hydroxyisourate → CO2 + (R)-Allantoin  (cytosol_0)
   Genes: unknown gene

187. rxn04133 (rxn04133_c0)
   H2O + 5-Hydroxyisourate → Allantoin + CO2  (cytosol_0)
   Genes: unknown gene

188. EX H (EX_cpd00067_e0)
   H+ ⇌ H_b  (extracellular_0)

189. fumarate reductase (rxn08527_c0), EC 1.3.99.1
   Fumarate + Menaquinol 8 ⇌ Succinate + Menaquinone 8  (cytosol_0)
   Genes: (AAA028G02_CDS_1945 and AAA028G02_CDS_1944) or AAA028G02_CDS_1944

190. fumarate reductase (rxn08528_c0), EC 1.3.99.1
   Fumarate + 2-Demethylmenaquinol 8 ⇌ Succinate + 2-Demethylmenaquinone 8  (cytosol_0)
   Genes: (AAA028G02_CDS_1945 and AAA028G02_CDS_1944) or AAA028G02_CDS_1944

191. NADH dehydrogenase (demethylmenaquinone-8 & 0 protons) (rxn08976_c0), EC 1.6.5.3
   H+ + NADH + 2-Demethylmenaquinone 8 → NAD + 2-Demethylmenaquinol 8  (cytosol_0)
   Genes: AAA028G02_CDS_1848

192. NADH dehydrogenase (menaquinone-8 & 0 protons) (rxn08971_c0), EC 1.6.5.3
   H+ + NADH + Menaquinone 8 → NAD + Menaquinol 8  (cytosol_0)
   Genes: AAA028G02_CDS_1848

193. L-Lactate dehydrogenase (menaquinone) (rxn08793_c0), EC 1.1.2.3
   L-Lactate + Menaquinone 8 → Pyruvate + Menaquinol 8  (cytosol_0)
   Genes: AAA028G02_CDS_1556

194. dihydroorotic acid (menaquinone-8) (rxn08336_c0), EC 1.3.3.1
   S-Dihydroorotate + Menaquinone 8 → Orotate + Menaquinol 8  (cytosol_0)
   Genes: AAA028G02_CDS_2273 and AAA028G02_CDS_2274

195. hydrogen peroxide reductase (thioredoxin) (rxn09296_c0), EC 1.11.1.-
   trdrd + H2O2 → trdox + 2 H2O  (cytosol_0)
   Genes: AAA028G02_CDS_1912

196. peptide-methionine:thioredoxin-disulfide S-oxidoreductase (rxn07438_c0), EC 1.8.4.12
   trdox + H2O + Peptide-L-methionine ⇌ Peptide-L-methionine (R)-S-oxide + trdrd  (cytosol_0)
   Genes: AAA028G02_CDS_2597

197. Acetyl-CoA:carbon-dioxide ligase (ADP-forming) (rxn06673_c0), EC 6.4.1.2
   Carboxybiotin-carboxyl-carrier protein + Acetyl-CoA → Holo-[carboxylase] + Malonyl-CoA  (cytosol_0)
   Genes: AAA028G02_CDS_2489 and AAA028G02_CDS_2489

198. biotin-carboxyl-carrier-protein:carbon-dioxide ligase (ADP-forming) (rxn06672_c0), EC 6.3.4.14
   ATP + Holo-[carboxylase] + H2CO3 ⇌ H+ + Phosphate + Carboxybiotin-carboxyl-carrier protein + ADP  (cytosol_0)
   Genes: AAA028G02_CDS_2492 and AAA028G02_CDS_2492 and unknown genes